Microbial metabolism in diverse environments - Spiroplasma helicoides
KEGG pathway shj01120
Organism: Spiroplasma helicoides (Prokaryotes > Bacteria > Mycoplasmatota > Spiroplasma)
The steps and any description are KEGG's general ones. This genome's genes are matched to them by orthology.
Class: Pathway map

[Phosphate acetyltransferase-acetate kinase pathway, acetyl-CoA => acetate (module M00579, complete in this genome)]
Step 1: Acetyl-CoA <=> Acetyl phosphate. Acetyl-CoA + Orthophosphate <=> CoA + Acetyl phosphate (R00230, EC 2.3.1.8). Catalysed by phosphate acetyltransferase: pta (SHELI_v1c08250).
Step 2: Acetyl phosphate <=> Acetate. ATP + Acetate <=> ADP + Acetyl phosphate (R00315, EC 2.7.2.1). Catalysed by acetate kinase: ackA (SHELI_v1c08240).

[Reductive pentose phosphate cycle (Calvin cycle) (module M00165, partly present)]
Step 1: CO2 + D-Ribulose 1,5-bisphosphate <=> 3-Phospho-D-glycerate. Reaction R00024. No gene is listed for this step.
Step 2: 3-Phospho-D-glycerate <=> 3-Phospho-D-glyceroyl phosphate. ATP + 3-Phospho-D-glycerate <=> ADP + 3-Phospho-D-glyceroyl phosphate (R01512, EC 2.7.2.3). Catalysed by phosphoglycerate kinase: pgk (SHELI_v1c07890).
Step 3: 3-Phospho-D-glyceroyl phosphate <=> D-Glyceraldehyde 3-phosphate. D-Glyceraldehyde 3-phosphate + Orthophosphate + NAD+ <=> 3-Phospho-D-glyceroyl phosphate + NADH + H+ (R01061, EC 1.2.1.12). Catalysed by glyceraldehyde 3-phosphate dehydrogenase (phosphorylating): gap (SHELI_v1c07910).
Step 4: D-Glyceraldehyde 3-phosphate <=> Glycerone phosphate (R01015, EC 5.3.1.1). Catalysed by triosephosphate isomerase (TIM): tpiA (SHELI_v1c01600).
Step 5: D-Glyceraldehyde 3-phosphate + Glycerone phosphate <=> D-Fructose 1,6-bisphosphate. D-Fructose 1,6-bisphosphate <=> Glycerone phosphate + D-Glyceraldehyde 3-phosphate (R01068, EC 4.1.2.13). Catalysed by fructose-bisphosphate aldolase, class II: gatY-kbaY (SHELI_v1c04920), fbaA (SHELI_v1c11150).
Step 6: D-Fructose 1,6-bisphosphate <=> D-Fructose 6-phosphate. D-Fructose 1,6-bisphosphate + H2O <=> D-Fructose 6-phosphate + Orthophosphate (R00762, EC 3.1.3.11). Catalysed by fructose-1,6-bisphosphatase II: glpX (SHELI_v1c02470).
Step 7: D-Fructose 6-phosphate + D-Glyceraldehyde 3-phosphate <=> D-Erythrose 4-phosphate + D-Xylulose 5-phosphate (R01067, EC 2.2.1.1). Catalysed by transketolase: tkt (SHELI_v1c05810).
Step 8: D-Erythrose 4-phosphate + Glycerone phosphate <=> Sedoheptulose 1,7-bisphosphate. Sedoheptulose 1,7-bisphosphate <=> Glycerone phosphate + D-Erythrose 4-phosphate (R01829, EC 4.1.2.13). Catalysed by fructose-bisphosphate aldolase, class II: gatY-kbaY, fbaA.
Step 9: From the product of step 7: D-Erythrose 4-phosphate + D-Fructose 6-phosphate <=> Sedoheptulose 7-phosphate + D-Glyceraldehyde 3-phosphate. Reaction R08575. No gene is listed for this step.
Step 10: From the product of step 8: Sedoheptulose 1,7-bisphosphate <=> Sedoheptulose 7-phosphate. Reaction R01845. No gene is listed for this step.
Step 11: Sedoheptulose 7-phosphate + D-Glyceraldehyde 3-phosphate <=> D-Ribose 5-phosphate + D-Xylulose 5-phosphate (R01641, EC 2.2.1.1). Catalysed by transketolase: tkt.
Step 12: D-Ribose 5-phosphate <=> D-Ribulose 5-phosphate (R01056, EC 5.3.1.6). Catalysed by ribose 5-phosphate isomerase B: rpiB (SHELI_v1c00580), rpiB (SHELI_v1c09610).
Step 13: From the product of step 11: D-Xylulose 5-phosphate <=> D-Ribulose 5-phosphate. D-Ribulose 5-phosphate <=> D-Xylulose 5-phosphate (R01529, EC 5.1.3.1). Catalysed by ribulose-phosphate 3-epimerase: rpe (SHELI_v1c07760), rpe (SHELI_v1c09620), rpe (SHELI_v1c10180).
Step 14: D-Ribulose 5-phosphate <=> D-Ribulose 1,5-bisphosphate. Reaction R01523. No gene is listed for this step.

[Pentose phosphate pathway (Pentose phosphate cycle) (module M00004, partly present)]
Step 1: beta-D-Glucose 6-phosphate <=> D-Glucono-1,5-lactone 6-phosphate. Reaction R02736 or R10907. No gene is listed for this step.
Step 2: D-Glucono-1,5-lactone 6-phosphate <=> 6-Phospho-D-gluconate. Reaction R02035. No gene is listed for this step.
Step 3: 6-Phospho-D-gluconate <=> D-Ribulose 5-phosphate. 6-Phospho-D-gluconate + NADP+ <=> D-Ribulose 5-phosphate + CO2 + NADPH + H+ (R01528, EC 1.1.1.44). Catalysed by 6-phosphogluconate dehydrogenase: gnd (SHELI_v1c07280). Alternatively: 6-Phospho-D-gluconate + NAD+ <=> D-Ribulose 5-phosphate + CO2 + NADH + H+ (R10221, EC 1.1.1.343). Catalysed by 6-phosphogluconate dehydrogenase: gnd.
Step 4: D-Ribulose 5-phosphate <=> D-Xylulose 5-phosphate. Reaction R01529 (rpe), as in step 13 of module M00165.
Step 5: From the product of step 3: D-Ribulose 5-phosphate <=> D-Ribose 5-phosphate. Reaction R01056 (rpiB), as in step 12 of module M00165.
Step 6: D-Ribose 5-phosphate + D-Xylulose 5-phosphate <=> Sedoheptulose 7-phosphate + D-Glyceraldehyde 3-phosphate. Reaction R01641 (tkt), as in step 11 of module M00165.
Step 7: Sedoheptulose 7-phosphate + D-Glyceraldehyde 3-phosphate <=> D-Erythrose 4-phosphate + D-Fructose 6-phosphate. Reaction R08575. No gene is listed for this step.
Step 8: D-Erythrose 4-phosphate + D-Xylulose 5-phosphate <=> D-Fructose 6-phosphate + D-Glyceraldehyde 3-phosphate. Reaction R01067 (tkt), as in step 7 of module M00165.
Step 9: D-Fructose 6-phosphate <=> alpha-D-Glucose 6-phosphate. alpha-D-Glucose 6-phosphate <=> D-Fructose 6-phosphate (R13199, EC 5.3.1.9). Catalysed by glucose-6-phosphate isomerase: pgi (SHELI_v1c07370).
Step 10: alpha-D-Glucose 6-phosphate <=> beta-D-Glucose 6-phosphate (R02739, EC 5.3.1.9). Catalysed by glucose-6-phosphate isomerase: pgi.

[Further reactions]
  Acetaldehyde <=> Acetyl-CoA. Acetaldehyde + CoA + NAD+ <=> Acetyl-CoA + NADH + H+ (R00228, EC 1.2.1.10). Catalysed by acetaldehyde dehydrogenase / alcohol dehydrogenase: adhE (SHELI_v1c08310).
  Glycine <=> L-Serine. 5,10-Methylenetetrahydrofolate + Glycine + H2O <=> Tetrahydrofolate + L-Serine (R00945, EC 2.1.2.1). Catalysed by glycine hydroxymethyltransferase: glyA (SHELI_v1c06370).
  2-Phospho-D-glycerate <=> Phosphoenolpyruvate. 2-Phospho-D-glycerate <=> Phosphoenolpyruvate + H2O (R00658, EC 4.2.1.11). Catalysed by enolase 1/2/3: eno (SHELI_v1c01850).
  Formate + Tetrahydrofolate <=> 10-Formyltetrahydrofolate. Tetrahydrofolate + Formate + ATP <=> ADP + Orthophosphate + 10-Formyltetrahydrofolate (R00943, EC 6.3.4.3). Catalysed by formate--tetrahydrofolate ligase: fhs (SHELI_v1c01540).
  10-Formyltetrahydrofolate <=> 5,10-Methenyltetrahydrofolate. 5,10-Methenyltetrahydrofolate + H2O <=> 10-Formyltetrahydrofolate + H+ (R01655, EC 3.5.4.9). Catalysed by methylenetetrahydrofolate dehydrogenase (NADP+) / methenyltetrahydrofolate cyclohydrolase: folD (SHELI_v1c01530).
  5,10-Methenyltetrahydrofolate <=> 5,10-Methylenetetrahydrofolate. 5,10-Methylenetetrahydrofolate + NADP+ <=> 5,10-Methenyltetrahydrofolate + NADPH (R01220, EC 1.5.1.5). Catalysed by methylenetetrahydrofolate dehydrogenase (NADP+) / methenyltetrahydrofolate cyclohydrolase: folD.
  Ascorbate <=> L-Ascorbate 6-phosphate. Protein N(pi)-phospho-L-histidine + Ascorbate <=> Protein histidine + L-Ascorbate 6-phosphate (R07671, EC 2.7.1.194). Catalysed by ascorbate PTS system EIIA or EIIAB component: sgaA (SHELI_v1c10210); ascorbate PTS system EIIB component: sgaB (SHELI_v1c10190), sgaT (SHELI_v1c10200).
  2-Dehydro-3-deoxy-6-phospho-D-gluconate <=> Pyruvate + D-Glyceraldehyde 3-phosphate. 2-Dehydro-3-deoxy-6-phospho-D-gluconate <=> D-Glyceraldehyde 3-phosphate + Pyruvate (R05605, EC 4.1.2.14). Catalysed by 2-dehydro-3-deoxyphosphogluconate aldolase / (4S)-4-hydroxy-2-oxoglutarate aldolase: kdgA (SHELI_v1c10440).
  D-Fructose 6-phosphate <=> D-Fructose 1,6-bisphosphate. ATP + D-Fructose 6-phosphate <=> ADP + D-Fructose 1,6-bisphosphate (R00756, EC 2.7.1.11). Catalysed by 6-phosphofructokinase 1: pfkA (SHELI_v1c01890).
  Pyruvate <=> Phosphoenolpyruvate. ATP + Pyruvate <=> ADP + Phosphoenolpyruvate (R00200, EC 2.7.1.40). Catalysed by pyruvate kinase: pyk (SHELI_v1c01900), pyk (SHELI_v1c01910).
  Pyruvate <=> Acetyl-CoA. Pyruvate + CoA + NAD+ <=> Acetyl-CoA + CO2 + NADH + H+ (R00209, EC 1.2.1.104). Catalysed by pyruvate dehydrogenase E1 component subunit alpha: pdhA (SHELI_v1c10710); pyruvate dehydrogenase E1 component subunit beta: pdhB (SHELI_v1c10700); dihydrolipoyl dehydrogenase: pdhD (SHELI_v1c10680); pyruvate dehydrogenase E2 component (dihydrolipoyllysine-residue acetyltransferase): pdhC (SHELI_v1c10690).
  Pyruvate <=> Acetyl-CoA. Acetyl-CoA + Formate <=> CoA + Pyruvate (R00212, EC 2.3.1.54). Catalysed by formate C-acetyltransferase: pflD (SHELI_v1c08300).
  2-Oxoglutarate <=> Succinyl-CoA. 2-Oxoglutarate + CoA + NAD+ <=> Succinyl-CoA + CO2 + NADH + H+ (R08549, EC 1.2.1.105). Catalysed by dihydrolipoyl dehydrogenase: pdhD.
  D-Glyceraldehyde 3-phosphate <=> 3-Phospho-D-glycerate. D-Glyceraldehyde 3-phosphate + NADP+ + H2O <=> 3-Phospho-D-glycerate + NADPH + H+ (R01058, EC 1.2.1.9). Catalysed by glyceraldehyde-3-phosphate dehydrogenase (NADP+): gapN (SHELI_v1c07320).
  D-Ribose 5-phosphate <=> 5-Phospho-alpha-D-ribose 1-diphosphate. ATP + D-Ribose 5-phosphate <=> AMP + 5-Phospho-alpha-D-ribose 1-diphosphate (R01049, EC 2.7.6.1). Catalysed by ribose-phosphate pyrophosphokinase: prsA (SHELI_v1c11360).
  L-Serine <=> 5,10-Methylenetetrahydromethanopterin. L-Serine + 5,6,7,8-Tetrahydromethanopterin <=> 5,10-Methylenetetrahydromethanopterin + Glycine + H2O (R09099, EC 2.1.2.1). Catalysed by glycine hydroxymethyltransferase: glyA.
  2-Phospho-D-glycerate <=> 3-Phospho-D-glycerate (R01518, EC 5.4.2.12). Catalysed by 2,3-bisphosphoglycerate-independent phosphoglycerate mutase: gpmI (SHELI_v1c01620).
  alpha-D-Glucose 6-phosphate <=> beta-D-Fructose 6-phosphate (R02740, EC 5.3.1.9). Catalysed by glucose-6-phosphate isomerase: pgi.
  D-Gluconic acid <=> 6-Phospho-D-gluconate. ATP + D-Gluconic acid <=> ADP + 6-Phospho-D-gluconate (R01737, EC 2.7.1.12). Catalysed by gluconokinase: gntK (SHELI_v1c09760).
  3'-Phosphoadenylyl sulfate <=> Adenylyl sulfate. 3'-Phosphoadenylyl sulfate + H2O <=> Adenylyl sulfate + Orthophosphate (R00508, EC 3.1.3.7). Catalysed by bifunctional oligoribonuclease and PAP phosphatase NrnA: nrnA (SHELI_v1c06890), nrnA (SHELI_v1c09080), SHELI_v1c11040.
  Hydrogen sulfide <=> Sulfur. Hydrogen sulfide + NAD+ <=> Sulfur + NADH + H+ (R10419, EC 1.8.1.18). Catalysed by CoA-dependent NAD(P)H sulfur oxidoreductase: nox (SHELI_v1c02820).
  Hydrogen sulfide <=> Sulfur. Hydrogen sulfide + NADP+ <=> Sulfur + NADPH + H+ (R10438, EC 1.8.1.18). Catalysed by CoA-dependent NAD(P)H sulfur oxidoreductase: nox.
  Ethanol <=> Acetaldehyde. Ethanol + NAD+ <=> Acetaldehyde + NADH + H+ (R00754, EC 1.1.1.1). Catalysed by acetaldehyde dehydrogenase / alcohol dehydrogenase: adhE; alcohol dehydrogenase, propanol-preferring: adhP (SHELI_v1c08890).
  D-Fructose 1-phosphate <=> Glycerone phosphate. D-Fructose 1-phosphate <=> Glycerone phosphate + D-Glyceraldehyde (R02568, EC 4.1.2.13). Catalysed by fructose-bisphosphate aldolase, class II: gatY-kbaY, fbaA.
  beta-D-Glucose <=> beta-D-Glucose 6-phosphate. ATP + beta-D-Glucose <=> ADP + beta-D-Glucose 6-phosphate (R01600, EC 2.7.1.2). Catalysed by glucokinase: glk (SHELI_v1c01700), glk (SHELI_v1c02000), glk (SHELI_v1c05830).
  alpha-D-Glucose <=> alpha-D-Glucose 6-phosphate. ATP + alpha-D-Glucose <=> ADP + alpha-D-Glucose 6-phosphate (R01786, EC 2.7.1.2). Catalysed by glucokinase: glk.
  D-Glucose 1-phosphate <=> alpha-D-Glucose 6-phosphate (R00959, EC 5.4.2.2). Catalysed by phosphoglucomutase: manB (SHELI_v1c02810).
  Butanal <=> Butanoyl-CoA. Butanal + CoA + NAD+ <=> Butanoyl-CoA + NADH + H+ (R01172, EC 1.2.1.10). Catalysed by acetaldehyde dehydrogenase / alcohol dehydrogenase: adhE.
  (S)-Lactate <=> Pyruvate. (S)-Lactate + NAD+ <=> Pyruvate + NADH + H+ (R00703, EC 1.1.1.27). Catalysed by L-lactate dehydrogenase: ldh (SHELI_v1c00920).
  N-Succinyl-LL-2,6-diaminoheptanedioate <=> LL-2,6-Diaminoheptanedioate. N-Succinyl-LL-2,6-diaminoheptanedioate + H2O <=> Succinate + LL-2,6-Diaminoheptanedioate (R02734, EC 3.5.1.18). Catalysed by succinyl-diaminopimelate desuccinylase: pepV (SHELI_v1c02280).
  D-Fructose <=> D-Fructose 1-phosphate. Protein N(pi)-phospho-L-histidine + D-Fructose <=> Protein histidine + D-Fructose 1-phosphate (R03232, EC 2.7.1.202). Catalysed by fructose PTS system EIIBC or EIIC component: fruA (SHELI_v1c06310).
  D-Allose 6-phosphate <=> D-Allulose 6-phosphate (R09030, EC 5.3.1.6). Catalysed by ribose 5-phosphate isomerase B: rpiB.
  trans-3-Chloro-2-propene-1-ol <=> trans-3-Chloroallyl aldehyde. trans-3-Chloro-2-propene-1-ol + NAD+ <=> trans-3-Chloroallyl aldehyde + NADH + H+ (R05233, EC 1.1.1.1). Catalysed by acetaldehyde dehydrogenase / alcohol dehydrogenase: adhE; alcohol dehydrogenase, propanol-preferring: adhP.
  cis-3-Chloro-2-propene-1-ol <=> cis-3-Chloroallyl aldehyde. cis-3-Chloro-2-propene-1-ol + NAD+ <=> cis-3-Chloroallyl aldehyde + NADH + H+ (R05234, EC 1.1.1.1). Catalysed by acetaldehyde dehydrogenase / alcohol dehydrogenase: adhE; alcohol dehydrogenase, propanol-preferring: adhP.
  1-Hydroxymethylnaphthalene <=> 1-Naphthaldehyde. 1-Hydroxymethylnaphthalene + NAD+ <=> 1-Naphthaldehyde + NADH + H+ (R06917, EC 1.1.1.1). Catalysed by acetaldehyde dehydrogenase / alcohol dehydrogenase: adhE; alcohol dehydrogenase, propanol-preferring: adhP.
  (2-Naphthyl)methanol <=> 2-Naphthaldehyde. (2-Naphthyl)methanol + NAD+ <=> 2-Naphthaldehyde + NADH + H+ (R06927, EC 1.1.1.1). Catalysed by acetaldehyde dehydrogenase / alcohol dehydrogenase: adhE; alcohol dehydrogenase, propanol-preferring: adhP.

[Modules complete in this genome]
  Phosphate acetyltransferase-acetate kinase pathway, acetyl-CoA => acetate (M00579)
  Sulfur reduction, sulfur => sulfide (M00986)
